Gut microbiome atlas model msp_0278: Sphingolipid metabolism
Organism: Erysipelotrichaceae bacterium 3 1 53 (metagenomic species pangenome msp_0278)
5 reactions.
The model file names no subsystems; reactions are grouped by the subsystem or pathway that their identifiers have in BiGG, VMH, KEGG or MetaCyc, so a group may be only a fragment of its pathway.

1. beta-D-Galactosyl-1,4-beta-D-glucosylceramide galactohydrolase (rxn02409), EC 3.2.1.23
   H2O + LacCer => beta D-Galactose + Glucocerebroside  (cytosol)

2. D-Glucosyl-N-acylsphingosine glucohydrolase (rxn01089), EC 3.2.1.45
   H2O + Glucocerebroside => D-Glucose + Ceramide  (cytosol)

3. Acylneuraminyl hydrolase (rxn02821), EC 3.2.1.18
   H2O + GM4 => Neu5Ac + Cerebroside  (cytosol)

4. Sulfatide sulfohydrolase (rxn06798), EC 3.1.6.1, 3.1.6.8
   H2O + Sulfatide => Sulfate + H+ + Cerebroside  (cytosol)

5. beta-D-Galactosyl-1,4-beta-D-glucosylceramide galactohydrolase (rxn11567), EC 3.2.1.23
   H2O + LacCer => Galactose + Glucocerebroside  (cytosol)